One subsystem of Halomonas_RASTV3 (EnuhBlaise/Halomonas-elongata-Genome-Scale-Model), a genome-scale metabolic model of an organism or community that the file does not name: 12 reactions and 9 genes.
The model file names no subsystems; reactions are grouped by the subsystem or pathway that their identifiers have in BiGG, VMH, KEGG or MetaCyc, so a group may be only a fragment of its pathway.

1. Aldehyde dehydrogenase  propanal  NAD
   H2O + NAD+ + Propanal -> 2 H+ + NADH + Propionate (n-C3:0)  (cytosol)
   Genes: fig_6666666_879901_peg_3013

2. Aldehyde dehydrogenase  aminoacetaldehyde  NAD
   H2O + NAD+ + Aminoacetaldehyde -> Glycine + H+ + NADH  (cytosol)
   Genes: fig_6666666_879901_peg_3013

3. Aldehyde dehydrogenase  hexanal  NAD, EC 1.2.1.3, 1.2.1.36, 1.2.1.48
   H2O + NAD+ + Hexanal -> 2 H+ + Hexanoate (n-C6:0) + NADH  (cytosol)
   Genes: fig_6666666_879901_peg_3013

4. Galactarate dehydratase, EC 4.2.1.42
   D Galactarate -> H2O + 5 Dehydro 4 deoxy D glucarate  (cytosol)
   Genes: fig_6666666_879901_peg_482

5. 5 dehydro 4 deoxyglucarate aldolase, EC 4.1.2.20
   5 Dehydro 4 deoxy D glucarate -> Pyruvate + 2 Hydroxy 3 oxopropanoate  (cytosol)

6. 2 hydroxy 3 oxopropionate reductase  NAD, EC 1.1.1, 1.1.1.60
   (R)-Glycerate + NAD+ <-> H+ + NADH + 2 Hydroxy 3 oxopropanoate  (cytosol)
   Genes: fig_6666666_879901_peg_3514

7. Glucarate dehydratase, EC 4.2.1.40
   D-Glucarate -> H2O + 5 Dehydro 4 deoxy D glucarate  (cytosol)
   Genes: fig_6666666_879901_peg_483

8. Inositol catabolic reactions  lumped
   ATP + 2-Inosose -> ADP + Dihydroxyacetone phosphate + 2 H+ + Malonate semialdehyde  (cytosol)
   Genes: fig_6666666_879901_peg_3074 and fig_6666666_879901_peg_3082 and fig_6666666_879901_peg_3083

9. Alpha N arabinofuranosidase
   3 H2O + Alpha L Arabinan -> 3 L-Arabinose  (extracellular space)
   Genes: fig_6666666_879901_peg_1071

10. Maltodextrin glucosidase  dextrin
   2 H2O + Dextrin -> 2 D-Glucose  (cytosol)
   Genes: fig_6666666_879901_peg_2649

11. Salicin 6 phosphate glucohydrolase, EC 3.2.1.86
   H2O + Salicin 6-phosphate -> D-Glucose 6-phosphate + 2 Hydroxymethyl phenol  (cytosol)

12. Succinate dehydrogenase
   FADH2 [cytosol] + 2 H+ [extracellular space] + Menaquinone 7 [cytosol] -> FAD [cytosol] + 2 H+ [cytosol] + Menaquinol 7 [cytosol]

Genes: fig_6666666_879901_peg_3013, fig_6666666_879901_peg_482, fig_6666666_879901_peg_483, fig_6666666_879901_peg_3514, fig_6666666_879901_peg_3074, fig_6666666_879901_peg_3082, fig_6666666_879901_peg_3083, fig_6666666_879901_peg_1071, fig_6666666_879901_peg_2649

Subsystem: Carbohydrates and related molecules